A KEGG organism pathway
Organism: Roseateles sp. MS654 (Prokaryotes > Bacteria > Betaproteobacteria > Roseateles)
Projected from a reference pathway through KEGG orthologs, so not all of it need apply to this organism.
Only part of this genome's gene assignments is listed here.

[Reaction sequence 1]
1) Glycerone phosphate <=> D-Glyceraldehyde 3-phosphate. D-Glyceraldehyde 3-phosphate <=> Glycerone phosphate (R01015, EC 5.3.1.1). Catalysed by triosephosphate isomerase (TIM): tpiA (ACO228_07480).
2) D-Glyceraldehyde 3-phosphate <=> 3-Phospho-D-glyceroyl phosphate. D-Glyceraldehyde 3-phosphate + Orthophosphate + NAD+ <=> 3-Phospho-D-glyceroyl phosphate + NADH + H+ (R01061, EC 1.2.1.12). Catalysed by glyceraldehyde 3-phosphate dehydrogenase (phosphorylating): gap (ACO228_15470).
3) 3-Phospho-D-glyceroyl phosphate <=> 3-Phospho-D-glycerate. ATP + 3-Phospho-D-glycerate <=> ADP + 3-Phospho-D-glyceroyl phosphate (R01512, EC 2.7.2.3). Catalysed by phosphoglycerate kinase: ACO228_21015.
4) 3-Phospho-D-glycerate <=> 2-Phospho-D-glycerate. 2-Phospho-D-glycerate <=> 3-Phospho-D-glycerate (R01518, EC 5.4.2.11). Catalysed by 2,3-bisphosphoglycerate-dependent phosphoglycerate mutase: gpmA (ACO228_22940).
5) 2-Phospho-D-glycerate <=> Phosphoenolpyruvate. 2-Phospho-D-glycerate <=> Phosphoenolpyruvate + H2O (R00658, EC 4.2.1.11). Catalysed by enolase 1/2/3: eno (ACO228_04460).
6) Phosphoenolpyruvate => Pyruvate. ATP + Pyruvate <=> ADP + Phosphoenolpyruvate (R00200, EC 2.7.1.40). Catalysed by pyruvate kinase: pyk (ACO228_17840).

[Reaction sequence 2]
1) Oxaloacetate + Acetyl-CoA <=> Citrate. Citrate + CoA <=> Acetyl-CoA + H2O + Oxaloacetate (R00351, EC 2.3.3.1). Catalysed by citrate synthase: gltA (ACO228_08050).
2) Citrate => Isocitrate. Citrate <=> cis-Aconitate + H2O (R01325, EC 4.2.1.3). Catalysed by aconitate hydratase 2 / 2-methylisocitrate dehydratase: acnB (ACO228_08110). Then: Isocitrate <=> cis-Aconitate + H2O (R01900, EC 4.2.1.3). Catalysed by aconitate hydratase 2 / 2-methylisocitrate dehydratase: acnB. Alternatively: Citrate <=> Isocitrate (R01324, EC 4.2.1.3). Catalysed by aconitate hydratase 2 / 2-methylisocitrate dehydratase: acnB.
3) Isocitrate => 2-Oxoglutarate. Isocitrate + NADP+ <=> Oxalosuccinate + NADPH + H+ (R01899, EC 1.1.1.42). Catalysed by isocitrate dehydrogenase: icd (ACO228_02980). Then: Oxalosuccinate <=> 2-Oxoglutarate + CO2 (R00268, EC 1.1.1.42). Catalysed by isocitrate dehydrogenase: icd. Alternatively: Isocitrate + NADP+ <=> 2-Oxoglutarate + CO2 + NADPH + H+ (R00267, EC 1.1.1.42). Catalysed by isocitrate dehydrogenase: icd.

[Reaction sequence 3 (genes listed for only part of it)]
1) Acetyl-CoA + Oxaloacetate <=> Citrate. Reaction R00351 (gltA), as in step 1 of reaction sequence 2.
2) Citrate => cis-Aconitate. Reaction R01325 (acnB), as in step 2 of reaction sequence 2.
3) cis-Aconitate => Isocitrate. Reaction R01900 (acnB), as in step 2 of reaction sequence 2.
4) Isocitrate => Glyoxylate. Isocitrate <=> Succinate + Glyoxylate (R00479, EC 4.1.3.1). Catalysed by isocitrate/methylisocitrate lyase: aceA (ACO228_02855).
5) Acetyl-CoA + Glyoxylate => (S)-Malate. Reaction R00472 or R00473 then R10612.
6) (S)-Malate <=> Oxaloacetate. (S)-Malate + NAD+ <=> Oxaloacetate + NADH + H+ (R00342, EC 1.1.1.37). Catalysed by malate dehydrogenase: ACO228_08085.

[Reaction sequence 4 (genes listed for only part of it)]
1) alpha-D-Glucose => alpha-D-Glucose 6-phosphate. Reaction R01786 or R02189 or R09085.
2) alpha-D-Glucose 6-phosphate <=> D-Fructose 6-phosphate (R13199, EC 5.3.1.9). Catalysed by glucose-6-phosphate isomerase: pgi (ACO228_22480).
3) D-Fructose 6-phosphate => D-Fructose 1,6-bisphosphate. Reaction R00756 or R05805.
4) D-Fructose 1,6-bisphosphate <=> Glycerone phosphate + D-Glyceraldehyde 3-phosphate (R01068, EC 4.1.2.13). Catalysed by fructose-bisphosphate aldolase, class II: fba (ACO228_17125).
5) Glycerone phosphate <=> D-Glyceraldehyde 3-phosphate. Reaction R01015 (tpiA), as in step 1 of reaction sequence 1.
6) D-Glyceraldehyde 3-phosphate <=> 3-Phospho-D-glyceroyl phosphate. Reaction R01061 (gap), as in step 2 of reaction sequence 1.
7) 3-Phospho-D-glyceroyl phosphate <=> 3-Phospho-D-glycerate. Reaction R01512 (ACO228_21015), as in step 3 of reaction sequence 1.
8) 3-Phospho-D-glycerate <=> 2-Phospho-D-glycerate. Reaction R01518 (gpmA), as in step 4 of reaction sequence 1.
9) 2-Phospho-D-glycerate <=> Phosphoenolpyruvate. Reaction R00658 (eno), as in step 5 of reaction sequence 1.
10) Phosphoenolpyruvate => Pyruvate. Reaction R00200 (pyk), as in step 6 of reaction sequence 1.

[Reaction sequence 5 (genes listed for only part of it)]
1) CO2 + D-Ribulose 1,5-bisphosphate => 3-Phospho-D-glycerate. Reaction R00024.
2) 3-Phospho-D-glycerate <=> 3-Phospho-D-glyceroyl phosphate. Reaction R01512 (ACO228_21015), as in step 3 of reaction sequence 1.
3) 3-Phospho-D-glyceroyl phosphate <=> D-Glyceraldehyde 3-phosphate. Reaction R01061 (gap), as in step 2 of reaction sequence 1.
4) D-Glyceraldehyde 3-phosphate <=> Glycerone phosphate. Reaction R01015 (tpiA), as in step 1 of reaction sequence 1.
5) D-Glyceraldehyde 3-phosphate + Glycerone phosphate <=> D-Fructose 1,6-bisphosphate. Reaction R01068 (fba), as in step 4 of reaction sequence 4.
6) D-Fructose 1,6-bisphosphate => D-Fructose 6-phosphate. Reaction R00762.
7) D-Fructose 6-phosphate + D-Glyceraldehyde 3-phosphate <=> D-Erythrose 4-phosphate + D-Xylulose 5-phosphate. Reaction R01067.
8) D-Erythrose 4-phosphate + Glycerone phosphate => Sedoheptulose 1,7-bisphosphate. Sedoheptulose 1,7-bisphosphate <=> Glycerone phosphate + D-Erythrose 4-phosphate (R01829, EC 4.1.2.13). Catalysed by fructose-bisphosphate aldolase, class II: fba.
9) From the product of step 7: D-Erythrose 4-phosphate + D-Fructose 6-phosphate <=> Sedoheptulose 7-phosphate + D-Glyceraldehyde 3-phosphate. Sedoheptulose 7-phosphate + D-Glyceraldehyde 3-phosphate <=> D-Erythrose 4-phosphate + D-Fructose 6-phosphate (R08575, EC 2.2.1.2). Catalysed by transaldolase: tal (ACO228_22475).
10) From the product of step 8: Sedoheptulose 1,7-bisphosphate => Sedoheptulose 7-phosphate. Reaction R01845.
11) Sedoheptulose 7-phosphate + D-Glyceraldehyde 3-phosphate <=> D-Ribose 5-phosphate + D-Xylulose 5-phosphate. Reaction R01641.
12) D-Ribose 5-phosphate <=> D-Ribulose 5-phosphate (R01056, EC 5.3.1.6). Catalysed by ribose 5-phosphate isomerase A: rpiA (ACO228_07780).
13) From the product of step 11: D-Xylulose 5-phosphate <=> D-Ribulose 5-phosphate. Reaction R01529.
14) D-Ribulose 5-phosphate => D-Ribulose 1,5-bisphosphate. Reaction R01523.

[Reaction sequence 6 (genes listed for only part of it)]
1) Acetyl-CoA + Oxaloacetate <=> Citrate. Reaction R00351 (gltA), as in step 1 of reaction sequence 2.
2) Citrate => Isocitrate. Reaction R01325 (acnB), as in step 2 of reaction sequence 2. Then: Reaction R01900 (acnB), as in step 2 of reaction sequence 2. Alternatively: Reaction R01324 (acnB), as in step 2 of reaction sequence 2.
3) Isocitrate => 2-Oxoglutarate. Reaction R01899 (icd), as in step 3 of reaction sequence 2. Then: Reaction R00268 (icd), as in step 3 of reaction sequence 2. Alternatively: Reaction R00267 (icd), as in step 3 of reaction sequence 2.
4) 2-Oxoglutarate + Enzyme N6-(lipoyl)lysine => [Dihydrolipoyllysine-residue succinyltransferase] S-succinyldihydrolipoyllysine. Reaction R00621 then R03316 or R01700.
5) [Dihydrolipoyllysine-residue succinyltransferase] S-succinyldihydrolipoyllysine => Succinyl-CoA + Enzyme N6-(dihydrolipoyl)lysine. Succinyl-CoA + Enzyme N6-(dihydrolipoyl)lysine <=> CoA + [Dihydrolipoyllysine-residue succinyltransferase] S-succinyldihydrolipoyllysine (R02570, EC 2.3.1.61). Catalysed by 2-oxoglutarate dehydrogenase E2 component (dihydrolipoamide succinyltransferase): odhB (ACO228_09355).
6) Enzyme N6-(dihydrolipoyl)lysine => Enzyme N6-(lipoyl)lysine. Enzyme N6-(dihydrolipoyl)lysine + NAD+ <=> Enzyme N6-(lipoyl)lysine + NADH + H+ (R07618, EC 1.8.1.4). Catalysed by dihydrolipoyl dehydrogenase: lpdA (ACO228_00155), lpdA (ACO228_09350).
7) Succinyl-CoA <=> Succinate. ATP + Succinate + CoA <=> ADP + Orthophosphate + Succinyl-CoA (R00405, EC 6.2.1.5). Catalysed by succinyl-CoA synthetase alpha subunit: sucD (ACO228_17960); succinyl-CoA synthetase beta subunit: sucC (ACO228_17965).
8) Succinate <=> Fumarate. Quinone + Succinate <=> Hydroquinone + Fumarate (R02164, EC 1.3.5.1). Catalysed by succinate dehydrogenase flavoprotein subunit: sdhA (ACO228_08065); succinate dehydrogenase membrane anchor subunit: sdhD (ACO228_08070).
9) Fumarate <=> (S)-Malate. Reaction R01082.
10) (S)-Malate <=> Oxaloacetate. Reaction R00342 (ACO228_08085), as in step 6 of reaction sequence 3.

[Reaction sequence 7 (genes listed for only part of it)]
1) beta-D-Glucose 6-phosphate => D-Glucono-1,5-lactone 6-phosphate. beta-D-Glucose 6-phosphate + NADP+ <=> D-Glucono-1,5-lactone 6-phosphate + NADPH + H+ (R02736, EC 1.1.1.363, 1.1.1.49). Catalysed by glucose-6-phosphate 1-dehydrogenase: zwf (ACO228_22470).
2) D-Glucono-1,5-lactone 6-phosphate => 6-Phospho-D-gluconate. Reaction R02035.
3) 6-Phospho-D-gluconate => 2-Dehydro-3-deoxy-6-phospho-D-gluconate. 6-Phospho-D-gluconate <=> 2-Dehydro-3-deoxy-6-phospho-D-gluconate + H2O (R02036, EC 4.2.1.12). Catalysed by phosphogluconate dehydratase: edd (ACO228_08620).
4) 2-Dehydro-3-deoxy-6-phospho-D-gluconate <=> D-Glyceraldehyde 3-phosphate + Pyruvate (R05605, EC 4.1.2.14). Catalysed by 2-dehydro-3-deoxyphosphogluconate aldolase / (4S)-4-hydroxy-2-oxoglutarate aldolase: eda (ACO228_08615).

[Reaction sequence 8 (genes listed for only part of it)]
1) Glycine + Lipoylprotein => [Protein]-S8-aminomethyldihydrolipoyllysine + CO2. Reaction R03425.
2) [Protein]-S8-aminomethyldihydrolipoyllysine + Tetrahydrofolate <=> Dihydrolipoylprotein + 5,10-Methylenetetrahydrofolate + Ammonia (R04125, EC 2.1.2.10). Catalysed by glycine cleavage system T protein (aminomethyltransferase): gcvT (ACO228_02705).
3) Dihydrolipoylprotein => Lipoylprotein. Dihydrolipoylprotein + NAD+ <=> Lipoylprotein + NADH + H+ (R03815, EC 1.8.1.4). Catalysed by dihydrolipoyl dehydrogenase: lpdA.
4) From the substrate of step 2: Glycine + Tetrahydrofolate => Ammonia + 5,10-Methylenetetrahydrofolate. Glycine + Tetrahydrofolate + NAD+ <=> 5,10-Methylenetetrahydrofolate + Ammonia + CO2 + NADH + H+ (R01221, EC 1.4.1.27). Catalysed by dihydrolipoyl dehydrogenase: lpdA; glycine cleavage system T protein (aminomethyltransferase): gcvT; glycine cleavage system H protein: gcvH (ACO228_02700).

[Reaction sequence 9 (genes listed for only part of it)]
1) 3-Phospho-D-glycerate => 3-Phosphonooxypyruvate. Reaction R01513.
2) 3-Phosphonooxypyruvate => O-Phospho-L-serine. O-Phospho-L-serine + 2-Oxoglutarate <=> 3-Phosphonooxypyruvate + L-Glutamate (R04173, EC 2.6.1.52). Catalysed by phosphoserine aminotransferase: serC (ACO228_03385).
3) O-Phospho-L-serine => L-Serine. O-Phospho-L-serine + H2O <=> L-Serine + Orthophosphate (R00582, EC 3.1.3.3). Catalysed by phosphoserine phosphatase: serB (ACO228_24635).

[Further reactions]
- Acetyl-CoA => Malonyl-CoA. ATP + Acetyl-CoA + HCO3- <=> ADP + Orthophosphate + Malonyl-CoA (R00742, EC 6.4.1.2). Catalysed by acetyl-CoA carboxylase, biotin carboxylase subunit: accC (ACO228_22735); acetyl-CoA carboxylase carboxyl transferase subunit beta: accD (ACO228_04105); acetyl-CoA carboxylase biotin carboxyl carrier protein: accB (ACO228_22740).
- (R)-Methylmalonyl-CoA <=> Succinyl-CoA (R00833, EC 5.4.99.2). Catalysed by methylmalonyl-CoA mutase: scpA (ACO228_03915).
- Phosphoenolpyruvate => Oxaloacetate. Orthophosphate + Oxaloacetate <=> H2O + Phosphoenolpyruvate + CO2 (R00345, EC 4.1.1.31). Catalysed by phosphoenolpyruvate carboxylase: ppc (ACO228_01510).
- Glycine => L-Serine. 5,10-Methylenetetrahydrofolate + Glycine + H2O <=> Tetrahydrofolate + L-Serine (R00945, EC 2.1.2.1). Catalysed by glycine hydroxymethyltransferase: glyA (ACO228_08700).
- beta-D-Glucose 6-phosphate => D-Glucono-1,5-lactone 6-phosphate. beta-D-Glucose 6-phosphate + NAD+ <=> D-Glucono-1,5-lactone 6-phosphate + NADH + H+ (R10907, EC 1.1.1.363). Catalysed by glucose-6-phosphate 1-dehydrogenase: zwf.
- Acetyl phosphate <=> Acetyl-CoA. Acetyl-CoA + Orthophosphate <=> CoA + Acetyl phosphate (R00230, EC 2.3.1.8). Catalysed by phosphate acetyltransferase: ACO228_18715.
- 10-Formyltetrahydrofolate => 5,10-Methenyltetrahydrofolate. 5,10-Methenyltetrahydrofolate + H2O <=> 10-Formyltetrahydrofolate + H+ (R01655, EC 3.5.4.9). Catalysed by methylenetetrahydrofolate dehydrogenase (NADP+) / methenyltetrahydrofolate cyclohydrolase: folD (ACO228_00130).
- 5,10-Methenyltetrahydrofolate => 5,10-Methylenetetrahydrofolate. 5,10-Methylenetetrahydrofolate + NADP+ <=> 5,10-Methenyltetrahydrofolate + NADPH (R01220, EC 1.5.1.5). Catalysed by methylenetetrahydrofolate dehydrogenase (NADP+) / methenyltetrahydrofolate cyclohydrolase: folD.
- 5,10-Methylenetetrahydrofolate => 5-Methyltetrahydrofolate. 5-Methyltetrahydrofolate + NAD+ <=> 5,10-Methylenetetrahydrofolate + NADH + H+ (R07168, EC 1.5.1.54). Catalysed by methylenetetrahydrofolate reductase (NADH): metF (ACO228_16825).
- D-Ribose 5-phosphate <=> 5-Phospho-alpha-D-ribose 1-diphosphate. ATP + D-Ribose 5-phosphate <=> AMP + 5-Phospho-alpha-D-ribose 1-diphosphate (R01049, EC 2.7.6.1). Catalysed by ribose-phosphate pyrophosphokinase: ACO228_22930, ACO228_23995.
- (Z)-But-2-ene-1,2,3-tricarboxylate <=> (2S,3R)-3-Hydroxybutane-1,2,3-tricarboxylate. (2S,3R)-3-Hydroxybutane-1,2,3-tricarboxylate <=> (Z)-But-2-ene-1,2,3-tricarboxylate + H2O (R04425, EC 4.2.1.99). Catalysed by aconitate hydratase 2 / 2-methylisocitrate dehydratase: acnB.
- Pyruvate => Acetyl-CoA. Pyruvate + CoA + NAD+ <=> Acetyl-CoA + CO2 + NADH + H+ (R00209, EC 1.2.1.104). Catalysed by pyruvate dehydrogenase E1 component: aceE (ACO228_00145); dihydrolipoyl dehydrogenase: lpdA; pyruvate dehydrogenase E2 component (dihydrolipoyllysine-residue acetyltransferase): aceF (ACO228_00150).
- 2-Oxoglutarate => Succinyl-CoA. 2-Oxoglutarate + CoA + NAD+ <=> Succinyl-CoA + CO2 + NADH + H+ (R08549, EC 1.2.1.105). Catalysed by dihydrolipoyl dehydrogenase: lpdA; 2-oxoglutarate dehydrogenase E2 component (dihydrolipoamide succinyltransferase): odhB.
- alpha-D-Glucose 6-phosphate <=> beta-D-Fructose 6-phosphate (R02740, EC 5.3.1.9). Catalysed by glucose-6-phosphate isomerase: pgi.
- L-Serine => Ammonia + Pyruvate. L-Serine <=> Pyruvate + Ammonia (R00220, EC 4.3.1.17, 4.3.1.19). Catalysed by threonine dehydratase: ilvA (ACO228_22280); L-serine/L-threonine ammonia-lyase: ACO228_06765.
- Formaldehyde => Formate. S-Formylglutathione + H2O <=> Formate + Glutathione (R00527, EC 3.1.2.12). Catalysed by S-formylglutathione hydrolase: fghA (ACO228_19895).

The pathway described above: Carbon metabolism - Roseateles sp. MS654
KEGG pathway roj01200
Class: Pathway map

[Modules complete in this genome]
- Citrate cycle, first carbon oxidation, oxaloacetate => 2-oxoglutarate (M00010)
- Citrate cycle, second carbon oxidation, 2-oxoglutarate => oxaloacetate (M00011)
- Glyoxylate cycle (M00012)
- Glycolysis, core module involving three-carbon compounds (M00002)
- PRPP biosynthesis, ribose-5P => PRPP (M00005)
- Pentose phosphate pathway, non-oxidative phase, fructose-6P => ribose-5P (M00007)
- Phosphate acetyltransferase-acetate kinase pathway, acetyl-CoA => acetate (M00579)
- CAM (Crassulacean acid metabolism), dark (M00168)
- Pyruvate oxidation, pyruvate => acetyl-CoA (M00307)
